One subsystem of Brevundimonas-naejangsanensis (paromita98/RECONSTRUCTION-OF-GENOME-SCALE-METABOLIC-MODEL), a genome-scale metabolic model of Brevundimonas naejangsanensis: 20 reactions and 4 genes.

1. 2-Chloro-2,5-dihydro-5-oxofuran-2-acetate lyase (decyclizing), EC 5.5.1.7
   2-Chloro-5-oxo-2,5-dihydrofuran-2-acetate <-> H+ + 3-Chloro-cis,cis-muconate  (cytosol)
   Genes: NZ_CP032707_1_1314157_1315272

2. rxn06910, EC 5.5.1.7
   3-Chloro-cis,cis-muconate <-> 4-Carboxymethylenebut-2-en-4-olide + Cl-  (cytosol)
   Genes: NZ_CP032707_1_1314157_1315272

3. rxn03693, EC 5.5.1.7
   Cl- + trans-2-Chlorodienelactone <-> 2,5-Dichloro-cis,cis-muconate  (cytosol)
   Genes: NZ_CP032707_1_1314157_1315272

4. 2-chloro-2,5-dihydro-5-oxofuran-2-acetate lyase, EC 5.5.1.7
   2,3,5-Trichloro-cis,cis-muconate <-> Cl- + 2,5-Dichloro-carboxymethylenebut-2-en-4-olide  (cytosol)
   Genes: NZ_CP032707_1_1314157_1315272

5. 2-chloro-2,5-dihydro-5-oxofuran-2-acetate lyase (decyclizing), EC 5.5.1.7
   2-Chloro-cis,cis-muconate <-> Cl- + trans-4-Carboxymethylenebut-2-en-4-olide  (cytosol)
   Genes: NZ_CP032707_1_1314157_1315272

6. 2,3,5-trichlorodienelactone lyase (decyclizing), EC 5.5.1.7
   Tetrachloro-cis,cis-muconate <-> Cl- + 2,3,5-Trichlorodienelactone  (cytosol)
   Genes: NZ_CP032707_1_1314157_1315272

7. chloromuconate cycloisomerase, EC 5.5.1.7
   3,5-Dichloro-2-methylmuconolactone <-> H+ + Cl- + 3-Chloro-2-methyldienelactone  (cytosol)
   Genes: NZ_CP032707_1_1314157_1315272

8. chloromuconate cycloisomerase, EC 5.5.1.7
   3,5-Dichloro-2-methylmuconate <-> Cl- + 2-Chloro-5-methyl-cis-dienelactone  (cytosol)
   Genes: NZ_CP032707_1_1314157_1315272

9. 5-oxo-2,5-dihydrofuran-2-acetate delta3-delat2-isomerase, EC 5.3.3.4
   Muconolactone <-> 3-oxoadipate-enol-lactone  (cytosol)

10. 4-Carboxymethylbut-3-en-4-olide enol-lactonohydrolase, EC 3.1.1.24
   H2O + 3-oxoadipate-enol-lactone -> H+ + 3-Oxoadipate  (cytosol)
   Genes: NZ_CP032707_1_1319286_1320038

11. Succinyl-CoA:3-oxoadipate CoA-transferase, EC 2.8.3.6
   Succinyl-CoA + 3-Oxoadipate <-> Succinate + 3-Oxoadipyl-CoA  (cytosol)

12. Succinyl-CoA:acetyl-CoA C-acyltransferase, EC 2.3.1.9, 2.3.1.16
   CoA + 3-Oxoadipyl-CoA -> Acetyl-CoA + Succinyl-CoA  (cytosol)
   Genes: NZ_CP032707_1_1318063_1319265 or NZ_CP032707_1_649730_648540

13. mucolactone isomerase, EC 5.3.3.4
   mucolactone <-> 3-oxoadipate-enol-lactone  (cytosol)

14. (S)-5-oxo-2,5-dihydrofuran-2-acetate delta3-delat2-isomerase, EC 5.3.3.4
   (+)-Muconolactone <-> 3-oxoadipate-enol-lactone  (cytosol)

15. 4-Carboxymethyl-4-methylbut-2-en-1,4-olide methylmutase, EC 5.4.99.14
   4-Methylmuconolactone <-> 3-Methylmuconolactone  (cytosol)

16. 3-methyl-5-oxo-2,5-dihydrofuran-2-acetate delta3-delat2-isomerase, EC 5.3.3.4
   3-Methylmuconolactone <-> 4-Methyl-3-oxoadipate-enol-lactone  (cytosol)

17. R09226, EC 3.1.1.24
   H2O + 4-Methyl-3-oxoadipate-enol-lactone -> H+ + 4-Methyl-3-oxoadipate  (cytosol)
   Genes: NZ_CP032707_1_1319286_1320038

18. 4-Methylmuconolactone lyase (decyclizing), EC 5.5.1.1
   4-Methylmuconolactone <-> H+ + 3-Methyl-cis,cis-muconate  (cytosol)
   Genes: NZ_CP032707_1_1314157_1315272

19. 5-fluoromuconolactone lyase (decyclizing), EC 5.5.1.7
   H+ + 2-Fluoro-cis,cis-muconate -> 5-Fluoromuconolactone  (cytosol)
   Genes: NZ_CP032707_1_1314157_1315272

20. chloromuconate chloromuconate, EC 5.5.1.7
   H+ + 3,5-Dichloro-2-methylmuconate <-> 3,5-Dichloro-2-methylmuconolactone  (cytosol)
   Genes: NZ_CP032707_1_1314157_1315272

Subsystem: 4-methylcatechol degradation (ortho cleavage)